One subsystem of EMBL GEMs Campylobacter hyointestinalis subsp lawsonii LMG 15993, a genome-scale metabolic model of Campylobacter hyointestinalis subsp lawsonii LMG 15993: 3 reactions and 6 genes.
The model file names no subsystems; reactions are grouped by the subsystem or pathway that their identifiers have in BiGG, VMH, KEGG or MetaCyc, so a group may be only a fragment of its pathway.

1. Pyruvate carboxylase, EC 6.4.1.1
   ATP + Bicarbonate + Pyruvate → ADP + H+ + Oxaloacetate + Phosphate  (cytosol)
   Genes: WP_063998110.1 or (WP_063998110.1 and WP_063998536.1)

2. FRD5, EC 1.3.99.1
   Fumarate + Menaquinol 6 → Succinate + Menaquinone 6  (cytosol)
   Genes: WP_063998709.1 and WP_063998710.1 and WP_082858097.1

3. MDH4, EC 1.1.99.16
   L-Malate + Menaquinone 6 → Oxaloacetate + Menaquinol 6  (cytosol)
   Genes: WP_063998475.1

Subsystem: TCA cycle